AGORA2 Escherichia coli KTE222, a genome-scale metabolic model of Escherichia coli KTE222: subsystems with one or two reactions

1. 2-Isopentenyl-diphosphate:ATP delta2-isopentenyltransferase
   ATP + Dimethylallyl diphosphate + proton <-> Isopentenyladenosine-5-triphosphate + Diphosphate  (cytosol)
   Genes: WP_000764730.1 or A17I_RS19465
2. 2-Isopentenyl-diphosphate:ADP delta2-isopentenyltransferase
   ADP + Dimethylallyl diphosphate + proton <-> Isopnetenyladenosine-5-diphosphate + Diphosphate  (cytosol)
   Genes: WP_000764730.1 or A17I_RS19465
Subsystem: Zeatin biosynthesis

1. (3S)-3-Hydroxyacyl-CoA:NAD+ oxidoreductase
   (Hydroxymethylphenyl)succinyl-CoA + Nicotinamide adenine dinucleotide <-> Benzoylsuccinyl-CoA + proton + Nicotinamide adenine dinucleotide - reduced  (cytosol)
   Genes: A17I_RS16235 or A17I_RS01545
2. 4-Carboxymethyl-4-methylbut-2-en-1,4-olide methylmutase
   4-Methylmuconolactone <-> 3-Methylmuconolactone  (cytosol)
   Genes: WP_001295318.1
Subsystem: Toluene degradation

1. 3-Hydroxypropionyl-CoA hydro-lyase
   3-hydroxypropanoyl-CoA(4-) <-> Water + acryloyl-CoA(4-)  (cytosol)
   Genes: (A17I_RS01545 or A17I_RS16235) or (WP_001069467.1 or A17I_RS04055)
Subsystem: Carbon fixation pathways in prokaryotes

1. 2-Aminobut-2-enoate aminohydrolase (spontaneous)
   2-Aminobut-2-enoate + Water <-> 2-Oxobutanoate + Ammonium  (cytosol)
   Genes: A17I_RS03625
Subsystem: Glycine, serine and threonine metabolism

1. biuret amidohydrolase
   Biuret + Water <-> Allophanate + Ammonium  (cytosol)
   Genes: WP_000114984.1 or A17I_RS18995
2. Biuret amidohydrolase
   Biuret + Water + proton <-> Carbon dioxide + Ammonium + Urea  (cytosol)
   Genes: A17I_RS18995 or WP_000114984.1
Subsystem: Atrazine degradation

1. Benzamide diffusion extracellular to periplasm
   Benzamide [extracellular space] <-> Benzamide [periplasm]
Subsystem: Transport, extracellular

1. (3S)-citryl-CoA oxaloacetate-lyase (acetyl-CoA-forming)
   (3S)-Citryl-CoA <-> Acetyl-CoA + proton + Oxaloacetate  (cytosol)
   Genes: A17I_RS07955 or WP_000478699.1
Subsystem: C5-branched dibasic acid metabolism

1. Cytochrome c peroxidase, EC 1.11.1.5
   2 Ferrocytochrome C + Hydrogen peroxide + 2 proton -> 2 Ferricytochrome c + 2 Water  (cytosol)
   Genes: WP_000784821.1
2. Inorganic Diphosphatase, EC 3.6.1.1
   Water + Diphosphate -> proton + 2 hydrogenphosphate  (cytosol)
   Genes: (WP_000055072.1 or A17I_RS14250) or WP_000917130.1
Subsystem: Oxidative phosphorylation

1. 3alpha,7alpha,24-trihydroxy-5beta-cholestanoyl-CoA oxidoreductase (NAD)
   25(S)-trihydroxycoprostanoyl-CoA + Nicotinamide adenine dinucleotide <-> 3a,7a-Dihydroxy-5b-24-oxocholestanoyl-CoA + proton + Nicotinamide adenine dinucleotide - reduced  (cytosol)
   Genes: A17I_RS16235 or A17I_RS01545
2. 11-Deoxycorticosterone ketol-isomerase
   11-deoxycorticosterone <-> 20-Hydroxy-3-oxopregn-4-en-21-al  (cytosol)
   Genes: WP_001774977.1 or A17I_RS21480
Subsystem: Steroid metabolism

1. isochorismatase, EC 3.3.2.1
   Water + Isochorismate -> 2,3-Dihydro-2,3-dihydroxybenzoate + Pyruvate  (cytosol)
   Genes: A17I_RS10360 or (WP_000891621.1 or WP_001007142.1)
2. 2,3-dihydro-2,3-dihydroxybenzoate dehydrogenase, EC 1.3.1.28
   2,3-Dihydro-2,3-dihydroxybenzoate + Nicotinamide adenine dinucleotide <-> 2,3-Dihydroxybenzoate + proton + Nicotinamide adenine dinucleotide - reduced  (cytosol)
   Genes: A17I_RS10355
Subsystem: Biosynthesis of siderophore group nonribosomal peptides

1. CDP-4-dehydro-3,6-dideoxy-D-glucose:NAD+ 3-oxydoreductase
   CDP-4-dehydro-3-6-dideoxy-D-glucose + Water + Nicotinamide adenine dinucleotide <-> CDP-4-dehydro-6-deoxy-D-glucose + proton + Nicotinamide adenine dinucleotide - reduced  (cytosol)
   Genes: WP_000667031.1 or WP_000643336.1
2. CDP-4-dehydro-3,6-dideoxy-D-glucose:NADP+ 3-oxydoreductase
   CDP-4-dehydro-3-6-dideoxy-D-glucose + Water + Nicotinamide adenine dinucleotide phosphate <-> CDP-4-dehydro-6-deoxy-D-glucose + proton + Nicotinamide adenine dinucleotide phosphate - reduced  (cytosol)
   Genes: WP_000643336.1 or WP_000667031.1
Subsystem: Polyketide sugar unit biosynthesis

1. 2,3-Dimethylmalate pyruvate-lyase
   2,3-Dimethylmalate <-> Propionate + Pyruvate  (cytosol)
   Genes: WP_000639996.1
Subsystem: Nicotine degradation

1. NADH:trimethylamine-N-oxide oxidoreductase, irreversible
   Flavin adenine dinucleotide oxidized + Water + trimethylamine -> Flavin adenine dinucleotide reduced + proton + Trimethylamine N-oxide  (cytosol)
   Genes: A17I_RS08420 or A17I_RS03945
2. NADH:trimethylamine-N-oxide oxidorductase, irreversible
   2 proton + Nicotinamide adenine dinucleotide - reduced + Trimethylamine N-oxide -> Water + Nicotinamide adenine dinucleotide + trimethylamine  (cytosol)
   Genes: A17I_RS03945 or A17I_RS08420
Subsystem: Primary amine metabolism

1. (Gibberellin-9),2-oxoglutarate:oxygen oxidoreductase (3beta-hydroxylating)
   2-Oxoglutarate + Gibberellin A9 + O2 <-> Carbon dioxide + Gibberellin A4 + Succinate  (cytosol)
   Genes: WP_000004024.1
2. (Gibberellin-20),2-oxoglutarate:oxygen oxidoreductase (3beta-hydroxylating)
   2-Oxoglutarate + Gibberellin 20 + O2 -> Carbon dioxide + Gibberellin 1 + Succinate  (cytosol)
   Genes: WP_000004024.1
Subsystem: Diterpenoid biosynthesis

1. B-galactosidase (Lactulose)
   Water + Lactulose -> D-Fructose + D-Galactose  (cytosol)
   Genes: 1181768.3.2302_12.peg
Subsystem: Heparan sulfate degradation

1. glutamyl-tRNA reductase, EC 1.2.1.70
   L-Glutamyl-tRNA(Glu) + proton + Nicotinamide adenine dinucleotide phosphate - reduced -> L-Glutamate 1-semialdehyde + Nicotinamide adenine dinucleotide phosphate + tRNA (Glu)  (cytosol)
   Genes: A17I_RS07500 or WP_001324480.1
2. Glutamyl-tRNA synthetase, EC 6.1.1.17
   ATP + L-glutamate + tRNA (Glu) -> AMP + L-Glutamyl-tRNA(Glu) + Diphosphate  (cytosol)
   Genes: A17I_RS01325
Subsystem: tRNA Charging

1. Beta-Galactosidase, EC 3.2.1.23
   gibberellin A1(1-) + Water -> GA2 + D-Galactose  (cytosol)
   Genes: A17I_RS11680
Subsystem: Glycosphingolipid metabolism

1. Glutathione Peroxidase, EC 1.11.1.9
   5(S)-HPETE(1-) + 2 Reduced glutathione -> 5(S)-HETE + Oxidized glutathione + Water  (cytosol)
   Genes: A17I_RS04735 or WP_001154183.1
Subsystem: Arachidonic acid metabolism

1. Propanoyl Coenzyme A C-Acyltransferase cytosolic
   3a,7a-Dihydroxy-5b-24-oxocholestanoyl-CoA + Coenzyme A -> chenodeoxycholoyl coenzyme a + Propanoyl-CoA  (cytosol)
   Genes: WP_001361018.1 or A17I_RS11690
2. Alcohol Dehydrogenase Bile Acid Biosynthesis
   Nicotinamide adenine dinucleotide + 5beta-cholestane-3alpha,7alpha,26-triol <-> proton + Nicotinamide adenine dinucleotide - reduced + 3alpha,7alpha-dihydroxy-5beta-cholestan-26-al  (cytosol)
   Genes: A17I_RS17500 or A17I_RS05880 or WP_000855625.1 or A17I_RS07360 or A17I_RS14055 or WP_000737352.1 or A17I_RS11765
Subsystem: Bile acid synthesis

1. 3-Sulfoalanine Carboxy-Lyase, EC 4.1.1.15, 4.1.1.29
   L-cysteate(1-) + proton -> Carbon dioxide + Taurine  (cytosol)
   Genes: WP_000978682.1 or WP_001295380.1
2. L-arginine:taurine amidinotransferase
   L-arginine + Taurine <-> Ornithine + Taurocyamine  (cytosol)
   Genes: A17I_RS13165 or A17I_RS01075 or A17I_RS09270 or A17I_RS15710
Subsystem: Taurine and hypotaurine metabolism

1. [Protein]-L-serine epimerase
   Protein serine <-> [Protein]-D-serine  (cytosol)
   Genes: WP_000201827.1 or A17I_RS15600
2. ATP:protein-L-histidine N(pi)-phosphotransferase
   ATP + Protein histidine -> ADP + proton + Protein N-pros-phosphohistidine  (cytosol)
   Genes: A17I_RS01760 or A17I_RS19770 or WP_000095707.1
Subsystem: Histone phosphorylation

1. cis-2-Methyl-5-isopropylhexa-2,5-dienal dehydrogenase
   cis-2-Methyl-5-isopropylhexa-2,5-dienal + Water + Nicotinamide adenine dinucleotide <-> cis-2-Methyl-5-isopropylhexa-2,5-dienoic acid + 2 proton + Nicotinamide adenine dinucleotide - reduced  (cytosol)
   Genes: A17I_RS18245 or WP_001289162.1 or WP_000799956.1
2. trans-2-Methyl-5-isopropylhexa-2,5-dienal dehydrogenase
   Water + Nicotinamide adenine dinucleotide + trans-2-Methyl-5-isopropylhexa-2,5-dienal <-> 2 proton + Nicotinamide adenine dinucleotide - reduced + trans-2-Methyl-5-isopropylhexa-2,5-dienoic acid  (cytosol)
   Genes: WP_000799956.1 or A17I_RS18245 or WP_001289162.1
Subsystem: Limonene and pinene degradation

1. Spore photoproduct lyase (EC 4.1.99.-)
   2-Methylnaphthalene + Fumarate -> Naphthyl-2-methyl-succinic acid  (cytosol)
   Genes: WP_001076997.1
2. Acetyl-CoA:acetoacetyl-CoA transferase, alpha subunit (EC 2.8.3.8), EC 2.8.3.-
   Naphthyl-2-methyl-succinic acid + Succinyl-CoA <-> Naphthyl-2-methyl-succinyl-CoA + Succinate  (cytosol)
   Genes: (A17I_RS02110 or A17I_RS04820) and (A17I_RS04820 or A17I_RS02105)
Subsystem: Naphthalene degradation

1. Ornithine racemase
   Ornithine <-> D-ornithinium(1+)  (cytosol)
   Genes: A17I_RS16235 or A17I_RS01545
Subsystem: D-Arginine and D-ornithine metabolism

1. (Z)-phenylacetaldehyde-oxime hydro-lyase
   (Z)-Phenylacetaldehyde oxime <-> Benzyl cyanide + Water  (cytosol)
   Genes: A17I_RS07605 or A17I_RS15155 or WP_000197840.1
Subsystem: Cyanoamino acid metabolism

1. (R)-Pantetheine Amidohydrolase, EC 3.5.1.92
   Water + pantetheine -> cysteaminium + (R)-Pantothenate  (cytosol)
   Genes: A17I_RS04585 or WP_000368492.1
2. ATP:Pantothenate 4-Phosphotransferase, EC 2.7.1.33
   N-[(R)-pantothenoyl]-L-cysteinate + ATP <-> N-((R)-4-Phosphopantothenoyl)-L-cysteine + ADP + proton  (cytosol)
   Genes: A17I_RS15585
Subsystem: CoA catabolism

1. RE1944, EC 2.3.1.65
   ATP + Lipoate <-> lipoyl-AMP(1-) + Diphosphate  (cytosol)
   Genes: A17I_RS13280 or A17I_RS13285
Subsystem: Lipoate metabolism

1. Sedoheptulose 1,7-bisphosphate 1-phosphohydrolase
   Water + Sedoheptulose 1,7-bisphosphate -> hydrogenphosphate + Sedoheptulose 7-phosphate  (cytosol)
   Genes: A17I_RS03035
Subsystem: Carbon fixation in photosynthetic organisms

1. S-Adenosyl-L-methionine:unsaturated-phospholipid methyltransferase
   S-Adenosyl-L-methionine + Phospholipid olefinic fatty acid <-> S-Adenosyl-L-homocysteine + proton + Phospholipid methylene fatty acid  (cytosol)
   Genes: A17I_RS16290
Subsystem: Isoquinoline alkaloid biosynthesis

1. Se-Adenosylselenohomocysteine Hydrolase, EC 3.3.1.1
   Water + Se-Adenosylselenohomocysteine -> Adenosine + Selenohomocysteine  (cytosol)
   Genes: WP_001007142.1 or WP_000891621.1
2. Selenophosphate Synthase, EC 2.7.9.3
   ATP + Water + Selenide -> AMP + hydrogenphosphate + Selenophosphate  (cytosol)
   Genes: A17I_RS04485 or (WP_000371934.1 or WP_001297658.1)
Subsystem: Selenoamino acid metabolism